Cardiolipin Biosynthesis CL(16:0/18:1(9Z)/18:2(9Z,12Z)/18:3(9Z,12Z,15Z)) (SMP0083655, PW084673)

Organism: Caenorhabditis elegans
Category: Metabolite Pathway / Metabolic

Summary:
Cardiolipin (CL) is an important component of the inner mitochondrial membrane where it constitutes about 20% of the total lipid composition. It is essential for the optimal function of numerous enzymes that are involved in mitochondrial energy metabolism (Wikipedia). Cardiolipin biosynthesis occurs mainly in the mitochondria, but there also exists an alternative synthesis route for CDP-diacylglycerol that takes place in the endoplasmic reticulum. This second route may supplement this pathway. All membrane-localized enzymes are coloured dark green in the image. First, dihydroxyacetone phosphate (or glycerone phosphate) from glycolysis is used by the cytosolic enzyme glycerol-3-phosphate dehydrogenase [NAD(+)] to synthesize sn-glycerol 3-phosphate. Second, the mitochondrial outer membrane enzyme glycerol-3-phosphate acyltransferase esterifies an acyl-group to the sn-1 position of sn-glycerol 3-phosphate to form 1-acyl-sn-glycerol 3-phosphate (lysophosphatidic acid or LPA). Third, the enzyme 1-acyl-sn-glycerol-3-phosphate acyltransferase converts LPA into phosphatidic acid (PA or 1,2-diacyl-sn-glycerol 3-phosphate) by esterifying an acyl-group to the sn-2 position of the glycerol backbone. PA is then transferred to the inner mitochondrial membrane to continue cardiolipin synthesis. Fourth, magnesium-dependent phosphatidate cytidylyltransferase catalyzes the conversion of PA into CDP-diacylglycerol. Fifth, CDP-diacylglycerol--glycerol-3-phosphate 3-phosphatidyltransferase synthesizes phosphatidylglycerophosphate (PGP). Sixth, phosphatidylglycerophosphatase and protein-tyrosine phosphatase dephosphorylates PGP to form phosphatidylglycerol (PG). Last, cardiolipin synthase catalyzes the synthesis of cardiolipin by transferring a phosphatidyl group from a second CDP-diacylglycerol to PG.

Steps:
1. NADH + Dihydroxyacetone phosphate + Hydrogen Ion => NAD + Glycerol 3-phosphate; enzyme: Glycerol-3-phosphate dehydrogenase [NAD(+)], cytoplasmic (gpdh-2)
2. Palmityl-CoA + Glycerol 3-phosphate => Coenzyme A + LPA(16:0/0:0); enzyme: Probable glycerol-3-phosphate acyltransferase, mitochondrial (acl-6)
3. Oleoyl-CoA + LPA(16:0/0:0) => Coenzyme A + PA(16:0/18:1(9Z)); enzyme: Putative 1-acyl-sn-glycerol-3-phosphate acyltransferase acl-1 (acl-1)
4. Transport: PA(16:0/18:1(9Z)) [Mitochondrial Outer Membrane] => PA(16:0/18:1(9Z)) [Mitochondrial Inner Membrane]
5. PA(16:0/18:1(9Z)) + Cytidine triphosphate => CDP-DG(16:0/18:1(9Z)) + Pyrophosphate; enzyme: Phosphatidate cytidylyltransferase (cdgs-1); EC 2.7.7.41
6. CDP-DG(16:0/18:1(9Z)) + Glycerol 3-phosphate => Cytidine monophosphate + PGP(16:0/18:1(9Z)); enzyme: CDP-diacylglycerol--glycerol-3-phosphate 3-phosphatidyltransferase (pgs-1); EC 2.7.8.5
7. Water + PGP(16:0/18:1(9Z)) => PG(16:0/18:1(9Z)) + Phosphate; enzyme: Uncharacterized protein (F13D11.3)
8. CDP-DG(18:2(9Z,12Z)/18:3(9Z,12Z,15Z)) + PG(16:0/18:1(9Z)) => Cytidine monophosphate + CL(16:0/18:1(9Z)/18:2(9Z,12Z)/18:3(9Z,12Z,15Z)); enzyme: Probable cardiolipin synthase (CMP-forming) (crls-1)

Linked pathways:
Glycolysis via Dihydroxyacetone phosphate

Proteins:
Probable glycerol-3-phosphate dehydrogenase 2 (gpdh-2, P34517); Probable cardiolipin synthase (CMP-forming) (crls-1, O01916); Uncharacterized protein (F13D11.3, Q19388); CDP-diacylglycerol--glycerol-3-phosphate 3-phosphatidyltransferase (pgs-1, Q9BL79); Phosphatidate cytidylyltransferase (cdgs-1, P53439); Putative 1-acyl-sn-glycerol-3-phosphate acyltransferase acl-1 (acl-1, Q93841); Probable glycerol-3-phosphate acyltransferase, mitochondrial (acl-6, Q22949)

Metabolites:
CDP-DG(16:0/18:1(9Z)); CDP-DG(18:2(9Z,12Z)/18:3(9Z,12Z,15Z)); CL(16:0/18:1(9Z)/18:2(9Z,12Z)/18:3(9Z,12Z,15Z)); Coenzyme A; Cytidine monophosphate; Cytidine triphosphate; Dihydroxyacetone phosphate; Glycerol 3-phosphate; Hydrogen Ion; LPA(16:0/0:0); NAD; NADH; Oleoyl-CoA; PA(16:0/18:1(9Z)); PG(16:0/18:1(9Z)); PGP(16:0/18:1(9Z)); Palmityl-CoA; Phosphate; Pyrophosphate; Water

References:
PMID 22409430, PMID 28978773, PMID 26121959, PMID 7906398, PMID 9851916, PMID 24449268